One subsystem of 657316.3 (emmamglass/PATHGENN), a genome-scale metabolic model of Megamonas hypermegale ART12/1: 14 reactions and 23 genes.
The model file names no subsystems; reactions are grouped by the subsystem or pathway that their identifiers have in BiGG, VMH, KEGG or MetaCyc, so a group may be only a fragment of its pathway.
Identifiers like mpz:Marpi_0578 are KEGG genes, often of other species, which seem to stand in for this genome's matching genes.

1. N6-Acetyl-LL-2,6-diaminoheptanedioate amidohydrolase, EC 3.5.1.47
   N-acetyl-LL-2,6-diaminopimelate + H2O ⇌ LL-2,6-Diaminopimelate + Acetate  (cytosol)
   Genes: mpz:Marpi_0578

2. Ll-Dap Aminotransferase, EC 2.6.1.83
   2-Oxoglutarate + LL-2,6-Diaminopimelate → tetrahydrodipicolinate + H2O + L-Glutamate + H+  (cytosol)
   Genes: mhg:MHY_15860

3. 2-Aminoadipic Aminotransferase, EC 2.6.1.39
   2-Oxoglutarate + L-2-Aminoadipate ⇌ L-Glutamate + 2-Oxoadipate  (cytosol)
   Genes: cpf:CPF_2212 or dgi:Desgi_0526 or cad:Curi_c14420 or cthd:CDO33_18285 or mas:Mahau_2250

4. N-Succinyl-L-2,6-Diaminoheptanedioate:2-Oxoglutarate Amino-Transferase, EC 2.6.1.17
   N-Succinyl-L-2,6-diaminopimelate + 2-Oxoglutarate ⇌ N-Succinyl-L-2-amino-6-oxopimelate + L-Glutamate  (cytosol)
   Genes: mhg:MHY_20740 or lpil:LIP_0307

5. Acetyl-L,L-diaminopimelate aminotransferase, EC 2.6.1.-
   2-Oxoglutarate + N-acetyl-LL-2,6-diaminopimelate ⇌ L-Glutamate + L-2-Acetamido-6-oxopimelate  (cytosol)
   Genes: sale:EPH95_01990

6. Acetyl-CoA:L-2,3,4,5-tetrahydrodipicolinate N2-acetyltransferase, EC 2.3.1.89
   H2O + Acetyl-CoA + tetrahydrodipicolinate ⇌ L-2-Acetamido-6-oxopimelate + CoA  (cytosol)
   Genes: fre:Franean1_5884

7. (S)-2,3,4,5-tetrahydropyridine-2,6-dicarboxylate:NAD(P)+ oxidoreductase, EC 1.3.1.26
   NAD + tetrahydrodipicolinate ⇌ Dihydrodipicolinate + NADH + H+  (cytosol)
   Genes: mfun:GXM21_03270

8. (S)-2,3,4,5-tetrahydropyridine-2,6-dicarboxylate:NAD(P)+ oxidoreductase, EC 1.3.1.26
   NADP + tetrahydrodipicolinate ⇌ NADPH + H+ + Dihydrodipicolinate  (cytosol)
   Genes: mfun:GXM21_03270

9. N-Succinyl-LL-2,6-diaminoheptanedioate amidohydrolase, EC 3.5.1.18
   N-Succinyl-L-2,6-diaminopimelate + H2O ⇌ Succinate + LL-2,6-Diaminopimelate  (cytosol)
   Genes: lacy:A4V08_35160

10. DAPE, EC 5.1.1.7
   LL-2,6-Diaminopimelate ⇌ meso-2,6-Diaminopimelate  (cytosol)
   Genes: mfun:GXM21_06725

11. DAP-decarboxylase, EC 4.1.1.20
   meso-2,6-Diaminopimelate + H+ → CO2 + L-Lysine  (cytosol)
   Genes: caer:CSV91_01285 or mhg:MHY_07160

12. N6-(L-1,3-Dicarboxypropyl)-L-Lysine:Nad+ Oxidoreductase (L-Lysine-Forming), EC 1.5.1.7
   Saccharopine + H2O + NAD ⇌ L-Lysine + NADH + 2-Oxoglutarate + H+  (cytosol)
   Genes: mhg:MHY_16130

13. Udp-N-Acetylmuramoyl-L-Alanyl-D-Glutamate:(L)-Meso-2,6-Diaminoheptanedioate Gamma-Ligase (Adp-Forming), EC 6.3.2.13
   UDP-N-acetylmuramoyl-L-alanyl-D-glutamate + ATP + meso-2,6-Diaminopimelate → UDP-N-acetylmuramoyl-L-alanyl-D-gamma-glutamyl-meso-2-6-diaminopimelate + ADP + Phosphate + H+  (cytosol)
   Genes: mhg:MHY_14510 or mfun:GXM21_04265

14. UDP-N-acetylmuramoyl-L-alanyl-D-glutamyl-meso-2,6-diaminopimeloyl-D-alanyl-D-alanine synthetase, EC 6.3.2.10, 6.3.2.15
   Ala-Ala + UDP-N-acetylmuramoyl-L-alanyl-D-gamma-glutamyl-meso-2-6-diaminopimelate + ATP ⇌ UDP-N-acetylmuramoyl-L-alanyl-D-glutamyl-6-carboxy-L-lysyl-D-alanyl- D-alanine + ADP + Phosphate + H+  (cytosol)
   Genes: slac:SKTS_14590 or halk:CUU95_12670 or hmo:HM1_1592 or mfun:GXM21_04270

Subsystem: Lysine biosynthesis